BPE_RA9 (Devlin-Moyer/macaw): UDP-N-acetylmuramoyl-pentapeptide biosynthesis II (lysine-containing)
Organism: an organism or community that the file does not name
5 reactions and 5 genes.

1. D-alanine:D-alanine ligase;D-alanine--D-alanine ligase;D-alaninemdashD-alanine ligase;D-alanine-D-alanine ligase (DALADALALIG-RXN), EC 6.3.2.4
   ATP + 2 D-alanine → ADP + D-alanyl-D-alanine + H+ + phosphate  (system)
   Genes: BP3021

2. UDP-N-acetylglucosamine 1-carboxyvinyltransferase;UDP-N-acetylglucosamine enolpyruvyl transferase (UDPNACETYLGLUCOSAMENOLPYRTRANS-RXN), EC 2.5.1.7
   phosphoenolpyruvate + UDP-N-acetyl-alpha-D-glucosamine → phosphate + UDP-N-acetyl-alpha-D-glucosamine-enolpyruvate  (system)
   Genes: BP3766

3. UDP-N-acetylenolpyruvoylglucosamine reductase;UDP-N-acetylenolpyruvylglucosamine reductase (UDPNACETYLMURAMATEDEHYDROG-RXN), EC 1.3.1.98
   NADPH + H+ + UDP-N-acetyl-alpha-D-glucosamine-enolpyruvate → NADP+ + UDP-N-acetyl-alpha-D-muramate  (system)
   Genes: BP2510

4. UDP-N-acetylmuramate--L-alanine ligase;UDP-N-acetylmuramoyl--L-alanine ligase;UDP-N-acetylmuramatemdashL-alanine ligase (UDP-NACMUR-ALA-LIG-RXN), EC 6.3.2.8
   ATP + L-alanine + UDP-N-acetyl-alpha-D-muramate → ADP + UDP-N-acetyl-alpha-D-muramoyl-L-alanine + H+ + phosphate  (system)
   Genes: BP3022

5. UDP-N-acetylmuramoylalanine--D-glutamate ligase;UDP-N-acetylmuramoyl-L-alaninemdashD-glutamate ligase (UDP-NACMURALA-GLU-LIG-RXN), EC 6.3.2.9
   ATP + UDP-N-acetyl-alpha-D-muramoyl-L-alanine + D-glutamate → ADP + H+ + phosphate + UDP-N-acetyl-alpha-D-muramoyl-L-alanyl-D-glutamate  (system)
   Genes: BP3025